A KEGG organism pathway
Organism: Candidatus Filomicrobium marinum W (Prokaryotes > Bacteria > Alphaproteobacteria > Filomicrobium)
Projected from a reference pathway through KEGG orthologs, so not all of it need apply to this organism.

## Genes
* mutS (BN1229_v1_2209): DNA mismatch repair protein MutS [K03555]
* mutL (BN1229_v1_0146): DNA mismatch repair protein MutL [K03572]
* BN1229_v1_1664: putative Predicted DNA helicase [K03657; EC 5.6.2.4]
* BN1229_v1_4010: ATPase AAA [K03657; EC 5.6.2.4]
* xseA (BN1229_v1_0156): Exodeoxyribonuclease 7 large subunit [K03601; EC 3.1.11.6]
* xseB (BN1229_v1_0107): exonuclease VII small subunit [K03602; EC 3.1.11.6]
* recJ (BN1229_v1_0518): putative single-strand DNA-specific exonuclease RecJ [K07462; EC 3.1.-.-]
* ssb (BN1229_v1_0504): Single-stranded DNA-binding protein [K03111]
* dnaE (BN1229_v1_2982): DNA polymerase III alpha subunit [K02337; EC 2.7.7.7]
* dnaN (BN1229_v1_1296): DNA polymerase III, beta subunit [K02338; EC 2.7.7.7]
* BN1229_v1_1941: DNA polymerase III subunits gamma and tau [K02343; EC 2.7.7.7]
* BN1229_v1_0926: DNA polymerase III subunit delta [K02340; EC 2.7.7.7]
* BN1229_v1_2753: ATPase AAA [K02341; EC 2.7.7.7]
* dnaQ (BN1229_v1_1068): DNA polymerase III subunit epsilon [K02342; EC 2.7.7.7]
* BN1229_v1_0041: DNA polymerase III subunit chi [K02339; EC 2.7.7.7]
* ligA (BN1229_v1_3997): DNA ligase, NAD(+)-dependent [K01972; EC 6.5.1.2]

Name of this pathway: Mismatch repair - Candidatus Filomicrobium marinum W
KEGG pathway fil03430
Class: Genetic Information Processing > Replication and repair

DNA mismatch repair (MMR) is a highly conserved biological pathway that plays a key role in maintaining genomic stability. MMR corrects DNA mismatches generated during DNA replication, thereby preventing mutations from becoming permanent in dividing cells. MMR also suppresses homologous recombination and was recently shown to play a role in DNA damage signaling. Defects in MMR are associated with genome-wide instability, predisposition to certain types of cancer including HNPCC, resistance to certain chemotherapeutic agents, and abnormalities in meiosis and sterility in mammalian systems. The Escherichia coli MMR pathway has been extensively studied and is well characterized. In E. coli, the mismatch-activated MutS-MutL-ATP complex licenses MutH to incise the nearest unmethylated GATC sequence. UvrD and an exonuclease generate a gap. This gap is filled by pol III and DNA ligase. The GATC sites are then methylated by Dam. Several human MMR proteins have been identified based on their homology to E. coli MMR proteins. These include human homologs of MutS and MutL. Although E. coli MutS and MutL proteins are homodimers, human MutS and MutL homologs are heterodimers. The role of hemimethylated dGATC sites as a signal for strand discrimination is not conserved from E. coli to human. Human MMR is presumed to be nick-directed in vivo, and is thought to discriminate daughter and template strands using a strand-specific nick.
